One subsystem of 342617.7 (emmamglass/PATHGENN), a genome-scale metabolic model of Streptococcus agalactiae CJB111: 14 reactions and 18 genes.
The model file names no subsystems; reactions are grouped by the subsystem or pathway that their identifiers have in BiGG, VMH, KEGG or MetaCyc, so a group may be only a fragment of its pathway.
The model names genes by KEGG entries, such as cac:CA_C0423. These are probably homologs, not this organism's own genes.

reaction | equation | compartment | EC | gene rule | PMID
R06212 | Sucrose + Protein N-pros-phosphohistidine ⇌ 6-Phosphosucrose + Protein histidine | cytosol | 2.7.1.69 | cac:CA_C0423 or sagi:MSA_18150 | -
Beta-Fructofuranosidase | H2O + 6-Phosphosucrose ⇌ D-glucose-6-phosphate + D-Fructose | cytosol | 3.2.1.26 | sagm:BSA_17490 | -
Protein-N(pai)-phosphohistidine:sugar N(pai)-phosphotransferase | Maltose + Protein N-pros-phosphohistidine ⇌ maltose-6-phosphate + Protein histidine | cytosol | 2.7.1.69 | sak:SAK_1920 | -
rxn11965 | TRHL + Protein N-pros-phosphohistidine ⇌ Trehalose 6-phosphate + Protein histidine | cytosol | 2.7.1.69 | sag:SAG0192 | -
Alpha,Alpha-Trehalose-6-Phosphate Phosphoglucohydrolase | Trehalose 6-phosphate + H2O ⇌ ALPHA-D-GLUCOSE + 6-O-phosphonato-alpha-D-glucopyranose | cytosol | 3.2.1.122 | sag:SAG0193 | -
Isomaltose 6-alpha-D-glucanohydrolase | Brachiose + H2O ⇌ beta-D-Glucose + ALPHA-D-GLUCOSE | cytosol | 3.2.1.10 | cbe:Cbei_0735 | -
Cellobiose Glucohydrolase | CELB + H2O ⇌ 2 beta-D-Glucose | cytosol | 3.2.1.21 | now:GBF35_11770 | -
R06088 | H2O + Sucrose ⇌ ALPHA-D-GLUCOSE + FRUCTOSE | cytosol | 3.2.1.20, 3.2.1.26, 3.2.1.48 | sagm:BSA_17490 | -
Hexokinase | FRUCTOSE + ATP ⇌ ADP + H+ + 6-O-phosphonato-beta-D-fructofuranose | cytosol | 2.7.1.1, 2.7.1.4 | sagm:BSA_17470 | -
beta-D-Glucose 1-phosphate 1,6-phosphomutase | beta-D-Glucose 1-phosphate ⇌ beta-D-Glucose 6-phosphate | cytosol | 5.4.2.6 | stc:str0379 or hyp:A0257_02635 | -
Udp-Glucuronate Decarboxylase | H+ + UDPglucuronate → UDP-xylose + CO2 | cytosol | 4.1.1.35 | sagp:V193_06300 | -
1,4-alpha-D-Glucan:orthophosphate alpha-D-glucosyltransferase | Amylose + Glucose-1-phosphate ⇌ Phosphate + Starch | cytosol | 2.4.1.1 | sag:SAG0852 or sag:SAG1438 or axl:AXY_17360 or sak:SAK_1473 | -
D-Glucoside glucohydrolase | D-Glucoside + H2O ⇌ ROH + D-Glucose | cytosol | 3.2.1.21 | now:GBF35_11770 | -
Adenosine Diphosphate Glucose Pyrophosphorylase | ATP + Glucose-1-phosphate → ADPglucose + PPi | cytosol | 2.7.7.27 | sak:SAK_0978 or sag:SAG0854 | -

Genes: cac:CA_C0423, sagi:MSA_18150, stc:str0379, hyp:A0257_02635, sak:SAK_1920, sagp:V193_06300, cbe:Cbei_0735, sagm:BSA_17470, sag:SAG0193, sag:SAG0852, sag:SAG1438, axl:AXY_17360, sak:SAK_1473, sagm:BSA_17490, now:GBF35_11770, sag:SAG0192, sak:SAK_0978, sag:SAG0854

Subsystem: Starch and sucrose metabolism